Generated by homology with MetaCyc database (JunGeng/Microbiota-D3): TCA cycle IV (2-oxoglutarate decarboxylase)
Organism: an organism or community that the file does not name
4 reactions and 3 genes.

1. fumarase;fumarate hydratase;fumarase C;fumarase A;fumarase B (FUMHYDR-RXN), EC 4.2.1.2
   (S)-malate ⇌ fumarate + H2O  (system)
   Genes: WP_005354579.1

2. citrate hydro-lyase;citrate dehydratase;citrate hydro-lyase (cis-aconitate-forming);aconitase;aconitate hydratase;Cytoplasmic aconitate hydratase (ACONITATEDEHYDR-RXN)
   citrate ⇌ cis-aconitate + H2O  (system)
   Genes: WP_005353125.1

3. D-threo-isocitrate hydro-lyase (cis-aconitate-forming);aconitate hydratase;aconitase (ACONITATEHYDR-RXN)
   cis-aconitate + H2O ⇌ D-threo-isocitrate  (system)
   Genes: WP_005353125.1

4. isocitrate dehydrogenase;NADP-dependent isocitrate dehydrogenase;NADP+-dependent isocitrate dehydrogenase (ISOCITDEH-RXN), EC 1.1.1.42
   NADP+ + D-threo-isocitrate ⇌ 2-oxoglutarate + CO2 + NADPH  (system)
   Genes: WP_005353122.1